One subsystem of B_wexlerae (DriesClose/Validation-PaRMMoSaHN), a genome-scale metabolic model of an organism or community that the file does not name: 5 reactions and 6 genes.

1. 1,2-Ethanediol:NAD+ oxidoreductase, EC 1.1.1.77
   NAD + 1,2-Ethanediol <=> H+ + NADH + Glycolaldehyde  (cytosol)
   Genes: KMAKEL_02405 or KMAKEL_07150 or KMAKEL_11665 or KMAKEL_13690 or KMAKEL_18440

2. Propane-1,2-diol:NAD+ oxidoreductase, EC 1.1.1.77
   NAD + 1,2-Propanediol <=> H+ + NADH + L-Lactaldehyde  (cytosol)
   Genes: KMAKEL_02405 or KMAKEL_07150 or KMAKEL_11665 or KMAKEL_13690 or KMAKEL_18440

3. (S)-Propane-1,2-diol:NAD+ oxidoreductase, EC 1.1.1.77
   NAD + (2S)-propane-1,2-diol <=> H+ + NADH + L-Lactaldehyde  (cytosol)
   Genes: KMAKEL_02405 or KMAKEL_07150 or KMAKEL_11665 or KMAKEL_13690 or KMAKEL_18440

4. (R)-Propane-1,2-diol:NAD+ oxidoreductase, EC 1.1.1.77
   NAD + (R)-1,2-Propanediol <=> H+ + NADH + D-Lactaldehyde  (cytosol)
   Genes: KMAKEL_02405 or KMAKEL_07150 or KMAKEL_11665 or KMAKEL_13690 or KMAKEL_18440

5. (R)-Lactaldehyde:NAD+ oxidoreductase, EC 1.1.1.78
   NAD + D-Lactaldehyde <=> H+ + NADH + 2-Oxopropanal  (cytosol)
   Genes: KMAKEL_16290

Genes: KMAKEL_02405, KMAKEL_07150, KMAKEL_11665, KMAKEL_13690, KMAKEL_18440, KMAKEL_16290

Subsystem: methylglyoxal degradation VI